76856.6 (emmamglass/Bacterial_Pathogens_GENRE_Database): Glycolysis / Gluconeogenesis
Organism: Fusobacterium nucleatum subsp. nucleatum
23 reactions and 26 genes.
The model file names no subsystems; reactions are grouped by the subsystem or pathway that their identifiers have in BiGG, VMH, KEGG or MetaCyc, so a group may be only a fragment of its pathway.
Gene identifiers with a prefix, such as fnu:FN0654, appear to be sequence matches in KEGG and can belong to other species.

reaction | equation | compartment | EC | gene rule | PMID
rxn38257_c: 3-PGK | 3-Phosphoglycerate + ATP ⇌ 1,3-Bisphospho-D-glycerate + ADP | cytosol | 2.7.2.3 | fnu:FN0654 | -
rxn38113_c: 3-phosphoglyceraldehyde dehydrogenase | NAD + Phosphate + Glyceraldehyde3-phosphate ⇌ NADH + H+ + 1,3-Bisphospho-D-glycerate | cytosol | 1.2.1.12, 1.2.1.59 | fnu:FN0652 | -
rxn38359_c: ATP:alpha-D-glucose 6-phosphotransferase | ALPHA-D-GLUCOSE + ATP ⇌ 6-O-phosphonato-alpha-D-glucopyranose + ADP + H+ | cytosol | 2.7.1.1, 2.7.1.2 | bpw:WESB_1395 or fnu:FN1164 or fmo:C4N19_01680 or myl:C3E77_01360 | -
rxn15363_c: Protein-N(pai)-phosphohistidine:sugar N(pai)-phosphotransferase | Protein N-pros-phosphohistidine + ALPHA-D-GLUCOSE ⇌ Protein histidine + 6-O-phosphonato-alpha-D-glucopyranose | cytosol | 2.7.1.69 | fnu:FN0915 | -
rxn06678_c: Protein-N(pai)-phosphohistidine:sugar N(pai)-phosphotransferase | Salicin + Protein N-pros-phosphohistidine ⇌ Salicin-6P + Protein histidine | cytosol | 2.7.1.69 | fnu:FN0915 | -
rxn06860_c: Protein-N(pai)-phosphohistidine:sugar N(pai)-phosphotransferase | Ursin + Protein N-pros-phosphohistidine ⇌ Arbutin-6P + Protein histidine | cytosol | 2.7.1.69 | fnu:FN0915 | -
rxn38399_c: RXN-6182 | 6-O-phosphonato-alpha-D-glucopyranose ⇌ 6-O-phosphonato-beta-D-fructofuranose | cytosol | 5.3.1.9 | fnu:FN2054 | -
rxn38004_c: 6-phosphofructokinase | ATP + 6-O-phosphonato-beta-D-fructofuranose ⇌ 1,6-di-O-phosphonato-beta-D-fructofuranose + ADP + H+ | cytosol | 2.7.1.11 | fnu:FN0410 | -
rxn38097_c: 1,6-Diphosphofructose aldolase | 1,6-di-O-phosphonato-beta-D-fructofuranose ⇌ Glycerone-phosphate + Glyceraldehyde3-phosphate | cytosol | 4.1.2.13 | fnu:FN0322 | -
rxn33035_c: Triosephosphate Isomerase | Glyceraldehyde3-phosphate ⇌ Glycerone-phosphate | cytosol | 5.3.1.1 | fnu:FN1366 | -
rxn30665_c: D-fructose 1,6-diphosphatase | H2O + 1,6-di-O-phosphonato-beta-D-fructofuranose ⇌ Phosphate + 6-O-phosphonato-beta-D-fructofuranose | cytosol | 3.1.3.11 | fnu:FN0798 or fnu:FN1159 | -
rxn33867_c: Phosphoglucomutase | Glucose-1-phosphate ⇌ D-glucose-6-phosphate | cytosol | 5.4.2.2, 5.4.2.5 | scou:SCORR_v1c07590 or fnu:FN0559 | -
rxn34220_c: Glucose-6-Phosphate Isomerase | D-glucose-6-phosphate ⇌ beta-D-Glucose 6-phosphate | cytosol | 5.1.3.15, 5.3.1.9 | fnu:FN2054 | -
rxn33404_c: Glucokinase | beta-D-Glucose + ATP ⇌ beta-D-Glucose 6-phosphate + ADP + H+ | cytosol | 2.7.1.1, 2.7.1.2 | bpw:WESB_1395 or fnu:FN1164 or fmo:C4N19_01680 or myl:C3E77_01360 | -
rxn33486_c: Glucose-6-Phosphate Isomerase | beta-D-Glucose 6-phosphate ⇌ D-fructose-6-phosphate | cytosol | 5.3.1.9 | fnu:FN2054 | -
rxn34240_c: (S)-Lactate:NAD+ oxidoreductase | L-Lactate + NAD ⇌ NADH + Pyruvate + H+ | cytosol | 1.1.1.27 | fnu:FN1169 | -
rxn35453_c: pyruvate synthase | CoA + Pyruvate + 2 Oxidizedferredoxin ⇌ CO2 + Acetyl-CoA + H+ + 2 Reducedferredoxin | cytosol | 1.2.7.-, 1.2.7.1 | fnu:FN1421 or fnu:FN1170 or fnc:HMPREF0946_01425 | -
rxn35242_c: ATP:pyruvate 2-O-phosphotransferase | ADP + Phosphoenolpyruvate + H+ ⇌ ATP + Pyruvate | cytosol | 2.7.1.40 | fnu:FN1765 | -
rxn31362_c: Aldehyde Dehydrogenase, Putative (Aldh) | H2O + NAD + Acetaldehyde ⇌ NADH + Acetate + 2 H+ | cytosol | 1.2.1.3, 1.2.1.5 | fhw:RN87_05310 | -
rxn35234_c: 2-Phospho-D-glycerate 2,3-phosphomutase | 3-Phosphoglycerate ⇌ 2-Phospho-D-glycerate | cytosol | 5.4.2.1, 5.4.2.11, 5.4.2.12 | fnu:FN0729 or fnu:FN0730 | -
rxn37953_c: 14-3-2-protein | 2-Phospho-D-glycerate ⇌ H2O + Phosphoenolpyruvate | cytosol | 4.2.1.11 | fnu:FN1764 | -
rxn35519_c: ATP:oxaloacetate carboxy-lyase (transphosphorylating) | ATP + Oxaloacetate ⇌ ADP + CO2 + Phosphoenolpyruvate | cytosol | 4.1.1.49 | fnu:FN1120 | -
rxn34185_c: Aldose 1-epimerase | D-Glucose ⇌ beta-D-Glucose | cytosol | 5.1.3.3 | fnu:FN1707 | -

Genes: fnu:FN0654, bpw:WESB_1395, fnu:FN1164, fmo:C4N19_01680, myl:C3E77_01360, scou:SCORR_v1c07590, fnu:FN0559, fnu:FN1764, fnu:FN0915, fnu:FN1169, fnu:FN1421, fnu:FN1170, fnc:HMPREF0946_01425, fhw:RN87_05310, fnu:FN0410, fnu:FN1765, fnu:FN0322, fnu:FN2054, fnu:FN0798, fnu:FN1159, fnu:FN0729, fnu:FN0730, fnu:FN1120, fnu:FN1366, fnu:FN0652, fnu:FN1707